One subsystem of Lactobacillus plantarum strain Nizo2855 (Tjmoutinho/Lactobacillus), a genome-scale metabolic model of Lactiplantibacillus plantarum: 7 reactions and 8 genes.
The model file names no subsystems; reactions are grouped by the subsystem or pathway that their identifiers have in BiGG, VMH, KEGG or MetaCyc, so a group may be only a fragment of its pathway.

reaction | equation | compartment | EC | gene rule | PMID
L-Tyrosine:2-oxoglutarate aminotransferase | 2-Oxoglutarate + L-Tyrosine <=> L-Glutamate + p-hydroxyphenylpyruvate | cytosol | 2.6.1.1, 2.6.1.5, 2.6.1.57 | (1590_._219_._peg_._1110 or 1590_._219_._peg_._2253 or 1590_._219_._peg_._2254 or 1590_._219_._peg_._260 or 1590_._219_._peg_._3011 or 1590_._219_._peg_._3013 or 1590_._219_._peg_._555) or 1590_._219_._peg_._2352 | -
S-adenosyl-L-methionine:3-(all-trans-octaprenyl)benzene-1,2-diol 2-O-methyltransferase | S-Adenosyl-L-methionine + 2-Octaprenyl-6-hydroxyphenol => S-Adenosyl-homocysteine + H+ + 2-Octaprenyl-6-methoxyphenol | cytosol | 2.1.1.222 | - | -
all-trans-octaprenyl-diphosphate:4-hydroxybenzoate 3-octaprenyltransferase | 4-Hydroxybenzoate + Farnesylfarnesylgeraniol => PPi + H+ + 3-Octaprenyl-4-hydroxybenzoate | cytosol | 2.5.1.-, 2.5.1.39 | - | -
3-octaprenyl-4-hydroxybenzoate carboxy-lyase | H+ + 3-Octaprenyl-4-hydroxybenzoate => CO2 + 2-Octaprenylphenol | cytosol | 4.1.1.- | - | -
rxn03397_c | S-Adenosyl-L-methionine + 2-Octaprenyl-6-methoxy-1,4-benzoquinone => S-Adenosyl-homocysteine + H+ + 2-Octaprenyl-3-methyl-6-methoxy-1,4-benzoquinone | cytosol | 2.1.1.201 | - | -
2-Octaprenyl-3-methyl-6-methoxy-1,4-benzoquinone ,NADPH2:oxygen oxidoreductase | NADPH + O2 + H+ + 2-Octaprenyl-3-methyl-6-methoxy-1,4-benzoquinone => H2O + NADP + 2-Octaprenyl-3-methyl-5-hydroxy-6-methoxy-1,4-benzoquinone | cytosol | 1.14.13.- | - | -
3-demethylubiquinone-9 3-o-methyltransferase | S-Adenosyl-L-methionine + 2-Octaprenyl-3-methyl-5-hydroxy-6-methoxy-1,4-benzoquinone => S-Adenosyl-homocysteine + H+ + Ubiquinone-8 | cytosol | 2.1.1.64 | - | -

Genes: 1590_._219_._peg_._1110, 1590_._219_._peg_._2253, 1590_._219_._peg_._2254, 1590_._219_._peg_._260, 1590_._219_._peg_._3011, 1590_._219_._peg_._3013, 1590_._219_._peg_._555, 1590_._219_._peg_._2352

Subsystem: Ubiquinone and other terpenoid-quinone biosynthesis